AGORA2 Escherichia coli 99 0670: genome-scale metabolic model of Escherichia coli 99 0670 (version 2.01)
AGORA2 reconstructs the metabolism of human-associated microbes: drafts from KBase/ModelSEED refined with the DEMETER pipeline (Heinken et al. 2023, PMID 36658342).

The model has 3581 reactions, 3128 metabolites and 1384 genes. Metabolites by compartment: cytosol 2018, extracellular space 555, periplasm 555.

Subsystems (reactions, genes):
- Transport, periplasmatic: 1140, 0
- Exchange/demand reaction: 575, 117
- Glycerophospholipid metabolism: 205, 78
- Drug metabolism: 184, 5
- Fatty acid synthesis: 132, 13
- Nucleotide interconversion: 86, 72
- Arginine and proline metabolism: 45, 73
- Cell wall biosynthesis: 39, 36
- Reactions with no subsystem: 39, 21
- Glycolysis/gluconeogenesis: 38, 64
- Xenobiotics metabolism: 37, 41
- Pyruvate metabolism: 35, 69
- Phenylalanine metabolism: 33, 36
- Fructose and mannose metabolism: 33, 58
- Valine, leucine, and isoleucine metabolism: 32, 37
- Methionine and cysteine metabolism: 30, 41
- Lipopolysaccharide biosynthesis: 30, 34
- Folate metabolism: 29, 32
- Ubiquinone and other terpenoid-quinone biosynthesis: 28, 18
- Pentose phosphate pathway: 27, 36
- Pentose and glucuronate interconversions: 27, 44
- Starch and sucrose metabolism: 27, 28
- Citric acid cycle: 24, 36
- Flavonoid, isoflavonoid, and polyphenol metabolism: 24, 21
- Pyrimidine synthesis: 23, 22
- Lysine metabolism: 21, 22
- Fatty acid oxidation: 21, 23
- Vitamin B12 metabolism: 21, 16
- Glycine, serine, alanine, and threonine metabolism: 21, 33
- NAD metabolism: 20, 26
- Terpenoid backbone biosynthesis: 20, 17
- Biotin metabolism: 19, 13
- Propanoate metabolism: 18, 32
- Tryptophan metabolism: 18, 27
- Aminosugar metabolism: 18, 30
- Peptide metabolism: 18, 11
- Histidine metabolism: 17, 21
- Pyrimidine catabolism: 16, 18
- Glyoxylate and dicarboxylate metabolism: 16, 37
- Purine catabolism: 16, 21
- Miscellaneous: 16, 32
- Vitamin B6 metabolism: 15, 23
- Vitamin B2 metabolism: 15, 20
- Thiamine metabolism: 15, 22
- Galactose metabolism: 15, 21
- Alanine and aspartate metabolism: 14, 19
- CoA synthesis: 13, 12
- Purine synthesis: 13, 13
- Sphingolipid metabolism: 13, 8
- Glutathione metabolism: 12, 24
- Glutamate metabolism: 12, 23
- Sulfur metabolism: 12, 21
- Inositol phosphate metabolism: 11, 10
- Tyrosine metabolism: 9, 16
- Urea cycle: 9, 19
- Heme synthesis: 9, 11
- Ascorbate and aldarate metabolism: 8, 12
- Butanoate metabolism: 8, 7
- Beta-alanine metabolism: 8, 18
- N-glycan degradation: 8, 9
- Nitrogen metabolism: 7, 5
- Bile acid metabolism: 6, 2
- Plant polysaccharide degradation: 6, 5
- Nucleotide sugar metabolism: 6, 11
- Others: 6, 8
- Methane metabolism: 5, 6
- O-glycan degradation: 5, 3
- Naphthalene degradation: 5, 3
- Unassigned: 5, 9
- Aminobenzoate degradation: 4, 7
- Nucleotide salvage pathway: 4, 6
- Phenylpropanoid biosynthesis: 4, 2
- Cholesterol metabolism: 4, 5
- Squalene and cholesterol synthesis: 4, 7
- Geraniol degradation: 4, 8
- Vitamin A metabolism: 4, 10
- Fluorobenzoate degradation: 3, 1
- Benzoate degradation: 3, 2
- Tetrahydrobiopterin metabolism: 3, 2
- Primary amine metabolism: 3, 4
- Fatty acid biosynthesis: 3, 2
- Taurine and hypotaurine metabolism: 3, 7
- ROS detoxification: 3, 11
- Polycyclic aromatic hydrocarbon degradation: 2, 1
- Zeatin biosynthesis: 2, 2
- Toluene degradation: 2, 3
- Atrazine degradation: 2, 2
- Oxidative phosphorylation: 2, 3
- Steroid metabolism: 2, 4
- Biosynthesis of siderophore group nonribosomal peptides: 2, 3
- Polyketide sugar unit biosynthesis: 2, 2
- Diterpenoid biosynthesis: 2, 1
- tRNA Charging: 2, 3
- Bile acid synthesis: 2, 8
- Histone phosphorylation: 2, 5
- Limonene and pinene degradation: 2, 2
- CoA catabolism: 2, 3
- Isoquinoline alkaloid biosynthesis: 2, 3
- Selenoamino acid metabolism: 2, 4
- Carbon fixation pathways in prokaryotes: 1, 4
- Glycine, serine and threonine metabolism: 1, 1
- Transport, extracellular: 1, 0
- C5-branched dibasic acid metabolism: 1, 2
- Nicotine degradation: 1, 1
- Heparan sulfate degradation: 1, 2
- Glycosphingolipid metabolism: 1, 2
- Arachidonic acid metabolism: 1, 2
- D-Arginine and D-ornithine metabolism: 1, 2
- Cyanoamino acid metabolism: 1, 2
- Lipoate metabolism: 1, 1
- Carbon fixation in photosynthetic organisms: 1, 1